One carbon pool by folate in Bacteroides stercorirosoris
Subsystem of 871324.0 (lanl/friendlyNets), a genome-scale metabolic model of Bacteroides stercorirosoris. It holds 9 reactions and 7 genes.
The model file names no subsystems; reactions are grouped by the subsystem or pathway that their identifiers have in BiGG, VMH, KEGG or MetaCyc, so a group may be only a fragment of its pathway.

reaction | equation | compartment | EC | gene rule | PMID
5-methyltetrahydrofolate:NADP+ oxidoreductase | NADP + 5-Methyltetrahydrofolate <-> NADPH + 5-10-Methylenetetrahydrofolate + H+ | cytosol | 1.5.1.20 | WP_117987306.1 | -
5,10-methylenetetrahydrofolate:NADP+ oxidoreductase | NADP + 5-10-Methylenetetrahydrofolate <-> 5-10-Methenyltetrahydrofolate + NADPH | cytosol | 1.5.1.5 | WP_025834459.1 | -
5,10-Methenyltetrahydrofolate 5-hydrolase(decyclizing) | H2O + 5-10-Methenyltetrahydrofolate <-> 10-Formyltetrahydrofolate + H+ | cytosol | 3.5.4.9 | WP_025834459.1 | -
5-Formiminotetrahydrofolate ammonia-lyase (cyclizing) | NH3 + 5-10-Methenyltetrahydrofolate -> 5-Formiminotetrahydrofolate + 2 H+ | cytosol | 4.3.1.4 | WP_073315074.1 | -
rxn03005 | N-Formyl-GAR + 2 H+ + Tetrahydrofolate <-> GAR + H2O + 5-10-Methenyltetrahydrofolate | cytosol | 2.1.2.2 | WP_117986655.1 | -
S-Aminomethyldihydrolipoylprotein:(6S)-tetrahydrofolate aminomethyltransferase (ammonia-forming) | H2O + 5-10-Methenyltetrahydrofolate <-> H+ + 5-Formyltetrahydrofolate | cytosol | 2.1.2.10 | WP_117986842.1 | -
5-Formyltetrahydrofolate cyclo-ligase (ADP-forming) | 5-Formyltetrahydrofolate + ATP -> ADP + Phosphate + 5-10-Methenyltetrahydrofolate | cytosol | 6.3.3.2 | WP_244895787.1 | -
5,6,7,8-Tetrahydrofolate:NADP+ oxidoreductase | NADP + Tetrahydrofolate <-> NADPH + H+ + Dihydrofolate | cytosol | 1.5.1.3 | WP_117988412.1 | -
Dihydrofolate:NADP+ oxidoreductase | Dihydrofolate + NADP <-> Folate + NADPH + H+ | cytosol | 1.5.1.3 | WP_117988412.1 | -